Pathway: Metabolic pathways - Leptolyngbya sp. NIES-3755 (part 6 of 7)
KEGG pathway len01100
Organism: Leptolyngbya sp. NIES-3755 (Prokaryotes > Bacteria > Cyanobacteriota > Leptolyngbya)
Genes are placed on KEGG's reference pathway by orthology. The organism may not use every step.

## Further reactions
  GTP <=> Guanosine 3'-diphosphate 5'-triphosphate. ATP + GTP <=> AMP + Guanosine 3'-diphosphate 5'-triphosphate (R00429, EC 2.7.6.5). Catalysed by GTP diphosphokinase / guanosine-3',5'-bis(diphosphate) 3'-diphosphatase: LEP3755_06560.
  Guanosine 3'-diphosphate 5'-triphosphate <=> Guanosine 3',5'-bis(diphosphate). Guanosine 3'-diphosphate 5'-triphosphate + H2O <=> Guanosine 3',5'-bis(diphosphate) + Orthophosphate (R03409, EC 3.6.1.11, 3.6.1.40). Catalysed by exopolyphosphatase / guanosine-5'-triphosphate,3'-diphosphate pyrophosphatase: LEP3755_26690.
  Guanosine 3',5'-bis(diphosphate) <=> GDP. Guanosine 3',5'-bis(diphosphate) + H2O <=> GDP + Diphosphate (R00336, EC 3.1.7.2). Catalysed by GTP diphosphokinase / guanosine-3',5'-bis(diphosphate) 3'-diphosphatase: LEP3755_06560.
  GDP <=> GTP. GTP + Pyruvate <=> GDP + Phosphoenolpyruvate (R00430, EC 2.7.1.40). Catalysed by pyruvate kinase: LEP3755_03390.
  GTP <=> 3',5'-Cyclic GMP. GTP <=> 3',5'-Cyclic GMP + Diphosphate (R00434, EC 4.6.1.1). Catalysed by adenylate cyclase: LEP3755_04840, LEP3755_15650, LEP3755_18870, LEP3755_25220, LEP3755_28730, LEP3755_45330, LEP3755_51750, LEP3755_60390, LEP3755_66330.
  Xanthosine 5'-phosphate <=> Xanthosine. Xanthosine 5'-phosphate + H2O <=> Xanthosine + Orthophosphate (R02719, EC 3.1.3.5). Catalysed by 5'/3'-nucleotidase: LEP3755_26120, LEP3755_26600.
  GTP <=> dGTP. dGTP + Thioredoxin disulfide + H2O <=> GTP + Thioredoxin (R02020, EC 1.17.4.2). Catalysed by ribonucleotide reductase, class II: LEP3755_23730.
  dGTP <=> dGMP. dGTP + H2O <=> dGMP + Diphosphate (R01855, EC 3.6.1.-). Catalysed by XTP/dITP diphosphohydrolase: LEP3755_14760.
  Deoxyguanosine <=> dGMP. dGMP + H2O <=> Deoxyguanosine + Orthophosphate (R01968, EC 3.1.3.5). Catalysed by 5'/3'-nucleotidase: LEP3755_26120, LEP3755_26600.
  Dihydrofolate <=> Folate. Dihydrofolate + NAD+ <=> Folate + NADH + H+ (R02235, EC 1.5.1.3). Catalysed by dihydrofolate reductase: LEP3755_39410.
  Folate <=> Tetrahydrofolate. Tetrahydrofolate + 2 NAD+ <=> Folate + 2 NADH + 2 H+ (R00937, EC 1.5.1.3). Catalysed by dihydrofolate reductase: LEP3755_39410.
  Tetrahydrofolate <=> 10-Formyltetrahydrofolate. 10-Formyltetrahydrofolate + H2O <=> Formate + Tetrahydrofolate (R00944, EC 3.5.1.10). Catalysed by formyltetrahydrofolate deformylase: LEP3755_15100.
  Folinic acid <=> 5,10-Methenyltetrahydrofolate. ATP + Folinic acid + H+ <=> ADP + Orthophosphate + 5,10-Methenyltetrahydrofolate (R02301, EC 6.3.3.2). Catalysed by 5-formyltetrahydrofolate cyclo-ligase: LEP3755_01980.
  Tetrahydrofolate <=> 10-Formyltetrahydrofolate. L-Methionyl-tRNA + 10-Formyltetrahydrofolate <=> Tetrahydrofolate + N-Formylmethionyl-tRNA (R03940, EC 2.1.2.9). Catalysed by methionyl-tRNA formyltransferase: LEP3755_30350.
  Tetrahydrofolate <=> 5,10-Methenyltetrahydrofolate. 5'-Phosphoribosylglycinamide + 5,10-Methenyltetrahydrofolate + H2O <=> 5'-Phosphoribosyl-N-formylglycinamide + Tetrahydrofolate (R04326, EC 2.1.2.2). Catalysed by phosphoribosylglycinamide formyltransferase 1: LEP3755_51640.
  Folate <=> Tetrahydrofolate. Tetrahydrofolate + 2 NADP+ <=> Folate + 2 NADPH + 2 H+ (R00940, EC 1.5.1.3). Catalysed by dihydrofolate reductase: LEP3755_39410.
  Dihydrofolate <=> Folate. Dihydrofolate + NADP+ <=> Folate + NADPH + H+ (R02236, EC 1.5.1.3). Catalysed by dihydrofolate reductase: LEP3755_39410.
  L-Methionine <=> Methanethiol. O-Acetyl-L-homoserine + Methanethiol <=> L-Methionine + Acetate (R00651, EC 2.5.1.49). Catalysed by O-acetylhomoserine (thiol)-lyase: LEP3755_23490.
  Thiosulfate <=> Sulfite. Thiosulfate + Cyanide ion <=> Sulfite + Thiocyanate (R01931, EC 2.8.1.1). Catalysed by thiosulfate/3-mercaptopyruvate sulfurtransferase: LEP3755_52480.
  Sulfate <=> Adenylyl sulfate. ADP + Sulfate <=> Orthophosphate + Adenylyl sulfate (R00530, EC 2.7.7.5). Catalysed by sulfate adenylyltransferase (ADP) / ATP adenylyltransferase: LEP3755_49400.
  Adenylyl sulfate <=> P1,P4-Bis(5'-adenosyl)tetraphosphate. Adenylyl sulfate + ATP <=> Sulfate + P1,P4-Bis(5'-adenosyl)tetraphosphate (R01618, EC 2.7.7.53). Catalysed by sulfate adenylyltransferase (ADP) / ATP adenylyltransferase: LEP3755_49400.
  Adenosine <=> Adenine. Adenosine + Orthophosphate <=> Adenine + alpha-D-Ribose 1-phosphate (R01561, EC 2.4.2.1). Catalysed by purine-nucleoside/S-methyl-5'-thioadenosine phosphorylase / adenosine deaminase: LEP3755_47640.
  AMP <=> Adenine. AMP + Diphosphate <=> Adenine + 5-Phospho-alpha-D-ribose 1-diphosphate (R00190, EC 2.4.2.7). Catalysed by adenine phosphoribosyltransferase: LEP3755_10590.
  P1,P4-Bis(5'-adenosyl)tetraphosphate <=> ADP. ADP + ATP <=> Orthophosphate + P1,P4-Bis(5'-adenosyl)tetraphosphate (R00126, EC 2.7.7.53). Catalysed by sulfate adenylyltransferase (ADP) / ATP adenylyltransferase: LEP3755_49400.
  ATP <=> 3',5'-Cyclic AMP. ATP <=> 3',5'-Cyclic AMP + Diphosphate (R00089, EC 4.6.1.1). Catalysed by adenylate cyclase: LEP3755_04840, LEP3755_15650, LEP3755_18870, LEP3755_25220, LEP3755_28730, LEP3755_45330, LEP3755_51750, LEP3755_60390, LEP3755_66330.
  3',5'-Cyclic AMP <=> AMP. 3',5'-Cyclic AMP + H2O <=> AMP (R00191, EC 3.1.4.53). Catalysed by 3',5'-cyclic-AMP phosphodiesterase: LEP3755_47340.
  ATP <=> dATP. dATP + Thioredoxin disulfide + H2O <=> ATP + Thioredoxin (R02014, EC 1.17.4.2). Catalysed by ribonucleotide reductase, class II: LEP3755_23730.
  dATP <=> dADP. dATP + Pyruvate <=> dADP + Phosphoenolpyruvate (R01138, EC 2.7.1.40). Catalysed by pyruvate kinase: LEP3755_03390.
  dADP <=> dAMP. ATP + dAMP <=> ADP + dADP (R01547, EC 2.7.4.3). Catalysed by adenylate kinase: LEP3755_13390, LEP3755_45420.
  dAMP <=> Deoxyadenosine. dAMP + H2O <=> Deoxyadenosine + Orthophosphate (R02088, EC 3.1.3.5). Catalysed by 5'/3'-nucleotidase: LEP3755_26120, LEP3755_26600.
  Deoxyadenosine <=> Deoxyinosine. Deoxyadenosine + H2O <=> Deoxyinosine + Ammonia (R02556, EC 3.5.4.4). Catalysed by adenosine deaminase: LEP3755_07850.
  Cob(I)yrinate a,c diamide <=> Adenosyl cobyrinate a,c diamide. Cob(I)yrinate a,c diamide + ATP <=> Adenosyl cobyrinate a,c diamide + Triphosphate (R05220, EC 2.5.1.17). Catalysed by cob(I)alamin adenosyltransferase: LEP3755_54560; cob(I)alamin adenosyltransferase: LEP3755_50000, LEP3755_56080.
  Phytyl diphosphate <=> Geranylgeranyl diphosphate. Geranylgeranyl diphosphate + 3 H+ + 3 NADPH <=> Phytyl diphosphate + 3 NADP+ (R02063, EC 1.3.1.83). Catalysed by geranylgeranyl diphosphate/geranylgeranyl-bacteriochlorophyllide a reductase: LEP3755_60180.
  1-(5'-Phosphoribosyl)-5-amino-4-imidazolecarboxamide <=> 5-Amino-4-imidazolecarboxyamide. 1-(5'-Phosphoribosyl)-5-amino-4-imidazolecarboxamide + Diphosphate <=> 5-Amino-4-imidazolecarboxyamide + 5-Phospho-alpha-D-ribose 1-diphosphate (R04378, EC 2.4.2.7). Catalysed by adenine phosphoribosyltransferase: LEP3755_10590.
  Dimethylallyl diphosphate <=> tRNA containing 6-isopentenyladenosine. Dimethylallyl diphosphate + tRNA adenine <=> Diphosphate + tRNA containing 6-isopentenyladenosine (R01122, EC 2.5.1.75). Catalysed by tRNA dimethylallyltransferase: LEP3755_31280.
  3-Methyl-2-oxobutanoic acid <=> L-Valine. L-Valine + Pyruvate <=> 3-Methyl-2-oxobutanoic acid + L-Alanine (R01215, EC 2.6.1.66). Catalysed by valine--pyruvate aminotransferase: LEP3755_29660.
  D-Fructose <=> D-Fructose 6-phosphate. ATP + D-Fructose <=> ADP + D-Fructose 6-phosphate (R00760, EC 2.7.1.4). Catalysed by fructokinase: LEP3755_45340.
  D-Fructose 1-phosphate <=> Glycerone phosphate. D-Fructose 1-phosphate <=> Glycerone phosphate + D-Glyceraldehyde (R02568, EC 4.1.2.13). Catalysed by fructose-bisphosphate aldolase, class II: LEP3755_51100; fructose-bisphosphate aldolase, class I: LEP3755_41780.
  beta-D-Glucose <=> beta-D-Glucose 6-phosphate. ATP + beta-D-Glucose <=> ADP + beta-D-Glucose 6-phosphate (R01600, EC 2.7.1.2). Catalysed by glucokinase: LEP3755_06640; glucokinase: LEP3755_45630.
  CTP <=> CMP. CTP + H2O <=> CMP + Diphosphate (R00515, EC 3.6.1.-). Catalysed by nucleoside triphosphate pyrophosphatase: LEP3755_30300.
  CMP <=> Cytidine. CMP + H2O <=> Cytidine + Orthophosphate (R00511, EC 3.1.3.5). Catalysed by 5'/3'-nucleotidase: LEP3755_26120, LEP3755_26600.
  Uracil <=> Cytosine. Cytosine + H2O <=> Uracil + Ammonia (R00974, EC 3.5.4.1). Catalysed by cytosine/creatinine deaminase: LEP3755_23220, LEP3755_50940.
  CDP <=> CMP. ATP + CMP <=> ADP + CDP (R00512, EC 2.7.4.25). Catalysed by pantoate ligase / CMP/dCMP kinase: LEP3755_18650.
  CTP <=> dCTP. dCTP + Thioredoxin disulfide + H2O <=> CTP + Thioredoxin (R02022, EC 1.17.4.2). Catalysed by ribonucleotide reductase, class II: LEP3755_23730.
  dCTP <=> dUTP. dCTP + H2O <=> dUTP + Ammonia (R02325, EC 3.5.4.13). Catalysed by dCTP deaminase: LEP3755_54550.
  dUTP <=> UTP. dUTP + Thioredoxin disulfide + H2O <=> UTP + Thioredoxin (R02023, EC 1.17.4.2). Catalysed by ribonucleotide reductase, class II: LEP3755_23730.
  dUDP <=> dUMP. ATP + dUMP <=> ADP + dUDP (R02098, EC 2.7.4.9). Catalysed by dTMP kinase: LEP3755_24360.
  L-Serine <=> 5,10-Methylenetetrahydromethanopterin. L-Serine + 5,6,7,8-Tetrahydromethanopterin <=> 5,10-Methylenetetrahydromethanopterin + Glycine + H2O (R09099, EC 2.1.2.1). Catalysed by glycine hydroxymethyltransferase: LEP3755_41580.
  D-Glycerate <=> 2-Hydroxy-3-oxopropanoate. D-Glycerate + NAD+ <=> 2-Hydroxy-3-oxopropanoate + NADH + H+ (R01745, EC 1.1.1.60). Catalysed by 2-hydroxy-3-oxopropionate reductase: LEP3755_27380.
  D-Glycerate <=> 2-Hydroxy-3-oxopropanoate. D-Glycerate + NADP+ <=> 2-Hydroxy-3-oxopropanoate + NADPH + H+ (R01747, EC 1.1.1.60). Catalysed by 2-hydroxy-3-oxopropionate reductase: LEP3755_27380.
  N-Acetyl-D-glucosamine <=> N-Acetyl-D-mannosamine (R01207, EC 5.1.3.8). Catalysed by N-acylglucosamine 2-epimerase: LEP3755_31110.
  Uroporphyrinogen I <=> Coproporphyrinogen I. Uroporphyrinogen I <=> Coproporphyrinogen I + 4 CO2 (R04972, EC 4.1.1.37). Catalysed by uroporphyrinogen decarboxylase: LEP3755_13040.
  Protoporphyrin <=> Magnesium protoporphyrin. ATP + Protoporphyrin + Magnesium cation + H2O <=> ADP + Orthophosphate + Magnesium protoporphyrin + 2 H+ (R03877, EC 6.6.1.1). Catalysed by magnesium chelatase subunit H: LEP3755_05180, LEP3755_60750; magnesium chelatase subunit D: LEP3755_12360; magnesium chelatase subunit I: LEP3755_60900.
  Magnesium protoporphyrin <=> Magnesium protoporphyrin monomethyl ester. S-Adenosyl-L-methionine + Magnesium protoporphyrin <=> S-Adenosyl-L-homocysteine + Magnesium protoporphyrin monomethyl ester (R04237, EC 2.1.1.11). Catalysed by magnesium-protoporphyrin O-methyltransferase: LEP3755_51240.
  Links NADPH + Magnesium protoporphyrin monomethyl ester and NADP+ + Divinylprotochlorophyllide. Magnesium protoporphyrin monomethyl ester + 3 NADPH + 3 H+ + 3 Oxygen <=> Divinylprotochlorophyllide + 3 NADP+ + 5 H2O (R10068, EC 1.14.13.81). Catalysed by magnesium-protoporphyrin IX monomethyl ester (oxidative) cyclase: LEP3755_29800.
  Protochlorophyllide <=> Chlorophyllide. Chlorophyllide + NADP+ <=> Protochlorophyllide + NADPH + H+ (R03845, EC 1.3.1.33). Catalysed by protochlorophyllide reductase: LEP3755_09020.
  Chlorophyllide <=> Chlorophyll a. Chlorophyllide + Phytyl diphosphate <=> Chlorophyll a + Diphosphate (R06284, EC 2.5.1.62). Catalysed by chlorophyll/bacteriochlorophyll a synthase: LEP3755_21080.
  Protochlorophyllide <=> Chlorophyllide. Chlorophyllide + Oxidized ferredoxin + 2 ADP + 2 Orthophosphate <=> Protochlorophyllide + Reduced ferredoxin + 2 ATP + 2 H2O (R06282, EC 1.3.7.7). Catalysed by light-independent protochlorophyllide reductase subunit L: LEP3755_30240; light-independent protochlorophyllide reductase subunit N: LEP3755_30220; light-independent protochlorophyllide reductase subunit B: LEP3755_00130.
  Divinylprotochlorophyllide <=> Protochlorophyllide. Protochlorophyllide + 2 Oxidized ferredoxin <=> Divinylprotochlorophyllide + 2 Reduced ferredoxin + 2 H+ (R11519, EC 1.3.7.13). Catalysed by 3,8-divinyl protochlorophyllide a 8-vinyl-reductase (ferredoxin): LEP3755_15190.
  Heme <=> Heme O. Heme + H2O + trans,trans-Farnesyl diphosphate <=> Heme O + Diphosphate (R07411, EC 2.5.1.141). Catalysed by heme o synthase: LEP3755_39180.
  Heme O <=> Heme A. Heme O + H2O + 2 Acceptor <=> Heme A + 2 Reduced acceptor (R07412, EC 1.17.99.9). Catalysed by heme a synthase: LEP3755_39190.
  Heme <=> Biliverdin. Heme + 6 Reduced ferredoxin + 3 Oxygen + 6 H+ <=> Biliverdin + Fe2+ + CO + 6 Oxidized ferredoxin + 3 H2O (R11579, EC 1.14.15.20). Catalysed by heme oxygenase (biliverdin-producing, ferredoxin): LEP3755_11100.
  Hydroxyproline <=> L-1-Pyrroline-3-hydroxy-5-carboxylate. Hydroxyproline + NAD+ <=> L-1-Pyrroline-3-hydroxy-5-carboxylate + NADH + H+ (R03291, EC 1.5.1.2). Catalysed by pyrroline-5-carboxylate reductase: LEP3755_39370.
  Hydroxyproline <=> L-1-Pyrroline-3-hydroxy-5-carboxylate. Hydroxyproline + NADP+ <=> L-1-Pyrroline-3-hydroxy-5-carboxylate + NADPH + H+ (R03293, EC 1.5.1.2). Catalysed by pyrroline-5-carboxylate reductase: LEP3755_39370.
  alpha-D-Ribose 1-phosphate <=> D-Ribose 5-phosphate (R01057, EC 5.4.2.2). Catalysed by phosphoglucomutase: LEP3755_62020.
  UMP <=> UTP. UTP + H2O <=> UMP + Diphosphate (R00662, EC 3.6.1.-). Catalysed by nucleoside triphosphate pyrophosphatase: LEP3755_30300.
  UMP <=> Uridine. UMP + H2O <=> Uridine + Orthophosphate (R00963, EC 3.1.3.5). Catalysed by 5'/3'-nucleotidase: LEP3755_26120, LEP3755_26600.
  UMP <=> Uracil. UMP + Diphosphate <=> Uracil + 5-Phospho-alpha-D-ribose 1-diphosphate (R00966, EC 2.4.2.9). Catalysed by uracil phosphoribosyltransferase: LEP3755_45090, LEP3755_48920; pyrimidine operon attenuation protein / uracil phosphoribosyltransferase: LEP3755_03900.
  Thiamin diphosphate <=> Thiamin monophosphate. Thiamin diphosphate + H2O <=> Thiamin monophosphate + Orthophosphate (R00615, EC 3.6.1.-). Catalysed by ribosome biogenesis GTPase / thiamine phosphate phosphatase: LEP3755_33140.
  Thiamin diphosphate <=> Thiamin triphosphate. Thiamin diphosphate + ADP <=> Thiamin triphosphate + AMP (R11319, EC 2.7.4.3). Catalysed by adenylate kinase: LEP3755_13390, LEP3755_45420.
  Inositol 1-phosphate <=> myo-Inositol. Inositol 1-phosphate + H2O <=> myo-Inositol + Orthophosphate (R01185, EC 3.1.3.25). Catalysed by myo-inositol-1(or 4)-monophosphatase: LEP3755_06870, LEP3755_60150.
  Menaquinone <=> Menaquinol. Menaquinone + H+ + NADH <=> Menaquinol + NAD+ (R02964, EC 1.6.5.2). Catalysed by NAD(P)H dehydrogenase (quinone): LEP3755_59250; NAD(P)H dehydrogenase (quinone): LEP3755_51050.
  2-Polyprenyl-6-methoxyphenol <=> 2-Polyprenyl-6-methoxy-1,4-benzoquinone. 2-Polyprenyl-6-methoxyphenol + Oxygen <=> 2-Polyprenyl-6-methoxy-1,4-benzoquinone + H2O (R08773, EC 1.14.13.-). Catalysed by 2-octaprenyl-6-methoxyphenol hydroxylase: LEP3755_47560.
  Carboxynorspermidine <=> Norspermidine. Carboxynorspermidine <=> Norspermidine + CO2 (R09082, EC 4.1.1.96). Catalysed by carboxynorspermidine decarboxylase: LEP3755_39070.
  L-Aspartate 4-semialdehyde <=> L-Homocysteine. Hydrogen sulfide + L-Aspartate 4-semialdehyde + 2 Reduced ferredoxin + 2 H+ <=> L-Homocysteine + H2O + 2 Oxidized ferredoxin (R12505, EC 2.8.1.16). Catalysed by L-aspartate semialdehyde sulfurtransferase: LEP3755_12480; L-aspartate semialdehyde sulfurtransferase ferredoxin: LEP3755_23370, LEP3755_45160.
  meso-2,6-Diaminoheptanedioate <=> UDP-N-acetylmuramoyl-L-alanyl-gamma-D-glutamyl-meso-2,6-diaminopimelate. ATP + UDP-N-acetylmuramoyl-L-alanyl-D-glutamate + meso-2,6-Diaminoheptanedioate <=> ADP + Orthophosphate + UDP-N-acetylmuramoyl-L-alanyl-gamma-D-glutamyl-meso-2,6-diaminopimelate (R02788, EC 6.3.2.13). Catalysed by UDP-N-acetylmuramoyl-L-alanyl-D-glutamate--2,6-diaminopimelate ligase: LEP3755_40240.
  UDP-N-acetylmuramoyl-L-alanyl-gamma-D-glutamyl-meso-2,6-diaminopimelate <=> UDP-N-acetylmuramoyl-L-alanyl-D-glutamyl-6-carboxy-L-lysyl-D-alanyl-D-alanine. ATP + UDP-N-acetylmuramoyl-L-alanyl-gamma-D-glutamyl-meso-2,6-diaminopimelate + D-Alanyl-D-alanine <=> ADP + Orthophosphate + UDP-N-acetylmuramoyl-L-alanyl-D-glutamyl-6-carboxy-L-lysyl-D-alanyl-D-alanine (R04617, EC 6.3.2.10). Catalysed by UDP-N-acetylmuramoyl-tripeptide--D-alanyl-D-alanine ligase: LEP3755_31250.
  UDP-N-acetylmuramoyl-L-alanyl-D-glutamyl-6-carboxy-L-lysyl-D-alanyl-D-alanine <=> Undecaprenyl-diphospho-N-acetylmuramoyl-L-alanyl-D-glutamyl-meso-2,6-diaminopimeloyl-D-alanyl-D-alanine. UDP-N-acetylmuramoyl-L-alanyl-D-glutamyl-6-carboxy-L-lysyl-D-alanyl-D-alanine + di-trans,poly-cis-Undecaprenyl phosphate <=> UMP + Undecaprenyl-diphospho-N-acetylmuramoyl-L-alanyl-D-glutamyl-meso-2,6-diaminopimeloyl-D-alanyl-D-alanine (R05630, EC 2.7.8.13). Catalysed by phospho-N-acetylmuramoyl-pentapeptide-transferase: LEP3755_37140.
  Undecaprenyl-diphospho-N-acetylmuramoyl-L-alanyl-D-glutamyl-meso-2,6-diaminopimeloyl-D-alanyl-D-alanine <=> Undecaprenyl-diphospho-N-acetylmuramoyl-(N-acetylglucosamine)-L-alanyl-D-glutamyl-meso-2,6-diaminopimeloyl-D-alanyl-D-alanine. Undecaprenyl-diphospho-N-acetylmuramoyl-L-alanyl-D-glutamyl-meso-2,6-diaminopimeloyl-D-alanyl-D-alanine + UDP-N-acetyl-alpha-D-glucosamine <=> Undecaprenyl-diphospho-N-acetylmuramoyl-(N-acetylglucosamine)-L-alanyl-D-glutamyl-meso-2,6-diaminopimeloyl-D-alanyl-D-alanine + UDP (R05032, EC 2.4.1.227). Catalysed by UDP-N-acetylglucosamine--N-acetylmuramyl-(pentapeptide) pyrophosphoryl-undecaprenol N-acetylglucosamine transferase: LEP3755_13280.
  Sucrose <=> D-Glucose + D-Fructose. Sucrose + H2O <=> D-Fructose + D-Glucose (R00801, EC 3.2.1.20, 3.2.1.26). Catalysed by alpha-glucosidase: LEP3755_43420; beta-fructofuranosidase: LEP3755_57670.
  alpha,alpha-Trehalose <=> D-Glucose. alpha,alpha-Trehalose + Orthophosphate <=> D-Glucose + beta-D-Glucose 1-phosphate (R02727, EC 2.4.1.64). Catalysed by alpha,alpha-trehalose phosphorylase: LEP3755_17430.
  UDP-glucose <=> Sucrose. UDP-glucose + D-Fructose <=> UDP + Sucrose (R00806, EC 2.4.1.13). Catalysed by sucrose synthase: LEP3755_22370, LEP3755_51010.
  Cellobiose <=> D-Glucose. Cellobiose + H2O <=> 2 D-Glucose (R00306, EC 3.2.1.21). Catalysed by beta-glucosidase: LEP3755_24770; beta-glucosidase: LEP3755_54850.
  Cellulose <=> Cellodextrin. Cellulose + H2O <=> Cellulose + Cellodextrin (R11307, EC 3.2.1.4). Catalysed by endoglucanase: LEP3755_00740, LEP3755_40970, LEP3755_47140.
  Cellodextrin <=> Cellobiose. Cellodextrin + (n-2) H2O <=> (n-2) D-Glucose + Cellobiose (R02887, EC 3.2.1.21). Catalysed by beta-glucosidase: LEP3755_24770; beta-glucosidase: LEP3755_54850.
  Cellodextrin <=> Cellobiose (R11308, EC 3.2.1.4). Catalysed by endoglucanase: LEP3755_00740, LEP3755_40970, LEP3755_47140.
  beta-D-Glucoside <=> D-Glucose. beta-D-Glucoside + H2O <=> D-Glucose + ROH (R03527, EC 3.2.1.21). Catalysed by beta-glucosidase: LEP3755_24770; beta-glucosidase: LEP3755_54850.
  (Indol-3-yl)acetamide <=> Indole-3-acetate. (Indol-3-yl)acetamide + H2O <=> Indole-3-acetate + Ammonia (R03096, EC 3.5.1.4). Catalysed by amidase: LEP3755_04070, LEP3755_42340.
  3-Indoleacetonitrile <=> Indole-3-acetate. 3-Indoleacetonitrile + 2 H2O <=> Indole-3-acetate + Ammonia (R03093, EC 3.5.5.1). Catalysed by nitrilase: LEP3755_02220.
  Nicotinate D-ribonucleotide <=> Nicotinate. Nicotinate D-ribonucleotide + Diphosphate + ADP + Orthophosphate <=> Nicotinate + 5-Phospho-alpha-D-ribose 1-diphosphate + ATP + H2O + H+ (R01724, EC 6.3.4.21). Catalysed by nicotinate phosphoribosyltransferase: LEP3755_37630.
  Nicotinate D-ribonucleotide <=> Nicotinate D-ribonucleoside. Nicotinate D-ribonucleotide + H2O <=> Nicotinate D-ribonucleoside + Orthophosphate (R03346, EC 3.1.3.5). Catalysed by 5'/3'-nucleotidase: LEP3755_26120, LEP3755_26600.
  NAD+ <=> NADP+. ATP + NAD+ <=> ADP + NADP+ (R00104, EC 2.7.1.23). Catalysed by NAD+ kinase: LEP3755_05860, LEP3755_24490.
  NAD+ <=> NADP+. NADPH + NAD+ + H+ <=> NADP+ + NADH + H+ (R13176, EC 7.1.1.1). Catalysed by proton-translocating NAD(P)+ transhydrogenase subunit alpha: LEP3755_35040; proton-translocating NAD(P)+ transhydrogenase subunit beta: LEP3755_35050.
  dGDP <=> dGTP. dGTP + Pyruvate <=> dGDP + Phosphoenolpyruvate (R01858, EC 2.7.1.40). Catalysed by pyruvate kinase: LEP3755_03390.
  dGDP <=> dGMP. ATP + dGMP <=> ADP + dGDP (R02090, EC 2.7.4.8). Catalysed by guanylate kinase: LEP3755_61830.
  dCDP <=> dCMP. ATP + dCMP <=> ADP + dCDP (R01665, EC 2.7.4.25). Catalysed by pantoate ligase / CMP/dCMP kinase: LEP3755_18650.
  L-Alanine <=> Pyruvate. L-Alanine + NAD+ + H2O <=> Pyruvate + Ammonia + NADH + H+ (R00396, EC 1.4.1.1). Catalysed by alanine dehydrogenase: LEP3755_14980.
  L-Alanine <=> D-Alanine (R00401, EC 5.1.1.1). Catalysed by alanine racemase: LEP3755_25230.
  4-Guanidinobutanamide <=> 4-Guanidinobutanoate. 4-Guanidinobutanamide + H2O <=> 4-Guanidinobutanoate + Ammonia (R03180, EC 3.5.1.4). Catalysed by amidase: LEP3755_04070, LEP3755_42340.
  Indole <=> L-Tryptophan. L-Serine + Indole <=> L-Tryptophan + H2O (R00674, EC 4.2.1.20). Catalysed by tryptophan synthase alpha chain: LEP3755_40400; tryptophan synthase beta chain: LEP3755_38880.
  Pyridoxal phosphate <=> Pyridoxamine phosphate. Pyridoxamine phosphate + H2O + Oxygen <=> Pyridoxal phosphate + Ammonia + Hydrogen peroxide (R00277, EC 1.4.3.5). Catalysed by pyridoxamine 5'-phosphate oxidase: LEP3755_06650, LEP3755_41670.
  D-Glucono-1,5-lactone <=> beta-D-Glucose. beta-D-Glucose + NAD+ <=> D-Glucono-1,5-lactone + NADH + H+ (R01520, EC 1.1.1.47). Catalysed by glucose 1-dehydrogenase: LEP3755_04750.
  D-Glucono-1,5-lactone <=> beta-D-Glucose. beta-D-Glucose + NADP+ <=> D-Glucono-1,5-lactone + NADPH + H+ (R01521, EC 1.1.1.47). Catalysed by glucose 1-dehydrogenase: LEP3755_04750.
  D-Gluconic acid <=> 6-Phospho-D-gluconate. ATP + D-Gluconic acid <=> ADP + 6-Phospho-D-gluconate (R01737, EC 2.7.1.12). Catalysed by gluconokinase: LEP3755_06180.
  O-Phospho-L-serine <=> L-Cysteine. O-Phospho-L-serine + Hydrogen sulfide <=> L-Cysteine + Orthophosphate (R07274, EC 2.5.1.47). Catalysed by cysteine synthase: LEP3755_07050, LEP3755_61280.
  dTTP <=> dTMP. dTTP + H2O <=> dTMP + Diphosphate (R11323, EC 3.6.1.-). Catalysed by nucleoside triphosphate pyrophosphatase: LEP3755_30300.
  Thymidine <=> dTMP. dTMP + H2O <=> Thymidine + Orthophosphate (R01569, EC 3.1.3.5). Catalysed by 5'/3'-nucleotidase: LEP3755_26120, LEP3755_26600.
  7,8-Diaminononanoate <=> 8-Amino-7-(carboxyamino)nonanoate. 7,8-Diaminononanoate + CO2 <=> 8-Amino-7-(carboxyamino)nonanoate (R12933, EC 6.3.3.3). Catalysed by dethiobiotin synthetase: LEP3755_58370.
  3-Hydroxypimeloyl-CoA <=> 3-Oxopimeloyl-CoA. 3-Hydroxypimeloyl-CoA + NAD+ <=> 3-Oxopimeloyl-CoA + NADH + H+ (R05305, EC 1.1.1.35). Catalysed by 3-hydroxyacyl-CoA dehydrogenase: LEP3755_29180.
  3-Oxopimeloyl-CoA <=> Glutaryl-CoA. 3-Oxopimeloyl-CoA + CoA <=> Glutaryl-CoA + Acetyl-CoA (R05586, EC 2.3.1.16). Catalysed by acetyl-CoA acyltransferase: LEP3755_29170.
  Biotin <=> Biotinyl-5'-AMP. ATP + Biotin <=> Diphosphate + Biotinyl-5'-AMP (R01074, EC 6.3.4.15). Catalysed by BirA family transcriptional regulator, biotin operon repressor / biotin---[acetyl-CoA-carboxylase] ligase: LEP3755_57770.
  Biotinyl-5'-AMP <=> Holo-[carboxylase]. Biotinyl-5'-AMP + Apo-[carboxylase] <=> AMP + Holo-[carboxylase] (R05145, EC 6.3.4.15). Catalysed by BirA family transcriptional regulator, biotin operon repressor / biotin---[acetyl-CoA-carboxylase] ligase: LEP3755_57770.
  Urea <=> Urea-1-carboxylate. ATP + Urea + HCO3- <=> ADP + Orthophosphate + Urea-1-carboxylate (R00774, EC 6.3.4.6). Catalysed by urea/guanidine carboxylase: LEP3755_21500.
  Urea <=> HCO3-. Urea + 2 H2O <=> HCO3- + 2 Ammonia (R13420, EC 3.5.1.5). Catalysed by urease subunit alpha: LEP3755_17410; urease subunit beta: LEP3755_51870; urease subunit gamma: LEP3755_51860.
  HCO3- <=> CO2. HCO3- + H+ <=> CO2 + H2O (R10092, EC 4.2.1.1). Catalysed by carbonic anhydrase: LEP3755_20090, LEP3755_21540, LEP3755_31730, LEP3755_51780.
  Starch <=> Dextrin. Starch <=> Dextrin + Maltose (R02112, EC 3.2.1.1, 3.2.1.133). Catalysed by alpha-amylase: LEP3755_21130, LEP3755_41050; cyclomaltodextrinase / maltogenic alpha-amylase / neopullulanase: LEP3755_37060; maltose alpha-D-glucosyltransferase / alpha-amylase: LEP3755_12330.
  Cyclomaltodextrin <=> Maltodextrin. Cyclomaltodextrin + H2O <=> Maltodextrin (R03122, EC 3.2.1.54). Catalysed by cyclomaltodextrinase / maltogenic alpha-amylase / neopullulanase: LEP3755_37060.
  Maltodextrin <=> Maltose. Maltodextrin + H2O <=> Maltose (R11262, EC 3.2.1.1, 3.2.1.133). Catalysed by alpha-amylase: LEP3755_21130, LEP3755_41050; cyclomaltodextrinase / maltogenic alpha-amylase / neopullulanase: LEP3755_37060; maltose alpha-D-glucosyltransferase / alpha-amylase: LEP3755_12330.
  Maltose <=> D-Glucose. Maltose + H2O <=> 2 D-Glucose (R00028, EC 3.2.1.20). Catalysed by alpha-glucosidase: LEP3755_43420.
  Maltose <=> alpha,alpha-Trehalose (R01557, EC 5.4.99.16). Catalysed by maltose alpha-D-glucosyltransferase / alpha-amylase: LEP3755_12330.
  Maltose <=> D-Glucose. Amylose + n D-Glucose <=> n Maltose (R05196, EC 2.4.1.25). Catalysed by 4-alpha-glucanotransferase: LEP3755_12340, LEP3755_51980.
  S-Adenosyl-L-homocysteine <=> S-Inosyl-L-homocysteine. S-Adenosyl-L-homocysteine + H2O <=> S-Inosyl-L-homocysteine + Ammonia (R00193, EC 3.5.4.28). Catalysed by 5-methylthioadenosine/S-adenosylhomocysteine deaminase: LEP3755_47420.
  4a-Hydroxytetrahydrobiopterin <=> Dihydrobiopterin. 4a-Hydroxytetrahydrobiopterin <=> Dihydrobiopterin + H2O (R04734, EC 4.2.1.96). Catalysed by 4a-hydroxytetrahydrobiopterin dehydratase: LEP3755_00760.
  Tetrahydrobiopterin <=> 7,8-Dihydrobiopterin. Tetrahydrobiopterin + NADP+ <=> 7,8-Dihydrobiopterin + NADPH + H+ (R11765, EC 1.5.1.3). Catalysed by dihydrofolate reductase: LEP3755_39410.
  L-Ornithine <=> L-Proline. L-Ornithine <=> L-Proline + Ammonia (R00671, EC 4.3.1.12). Catalysed by arginine dihydrolase / ornithine cyclodeaminase: LEP3755_02960.
  Naringenin <=> Naringenin 7-O-beta-D-glucoside. Naringenin 7-O-beta-D-glucoside + H2O <=> Naringenin + beta-D-Glucose (R13081, EC 3.2.1.21). Catalysed by beta-glucosidase: LEP3755_24770; beta-glucosidase: LEP3755_54850.
  (S)-4-Hydroxymandelonitrile <=> Dhurrin. Dhurrin + H2O <=> (S)-4-Hydroxymandelonitrile + beta-D-Glucose (R10035, EC 3.2.1.21). Catalysed by beta-glucosidase: LEP3755_24770; beta-glucosidase: LEP3755_54850.
  N-Acylsphingosine <=> Glucosylceramide. Glucosylceramide + H2O <=> D-Glucose + N-Acylsphingosine (R01498, EC 3.2.1.45). Catalysed by non-lysosomal glucosylceramidase: LEP3755_60800.
  Reduced FMN <=> Prenylated FMNH2. Dimethylallyl phosphate + Reduced FMN <=> Prenylated FMNH2 + Orthophosphate (R11225, EC 2.5.1.129). Catalysed by flavin prenyltransferase: LEP3755_13480.
  S-(Hydroxymethyl)glutathione <=> S-Formylglutathione. S-(Hydroxymethyl)glutathione + NAD+ <=> S-Formylglutathione + NADH + H+ (R06983, EC 1.1.1.284). Catalysed by S-(hydroxymethyl)glutathione dehydrogenase / alcohol dehydrogenase: LEP3755_10000.
  S-Formylglutathione <=> Formate. S-Formylglutathione + H2O <=> Formate + Glutathione (R00527, EC 3.1.2.12). Catalysed by S-formylglutathione hydrolase: LEP3755_09990.
  Molybdoenzyme molybdenum cofactor <=> Guanylyl molybdenum cofactor. Molybdoenzyme molybdenum cofactor + GTP <=> Guanylyl molybdenum cofactor + Diphosphate (R11581, EC 2.7.7.77). Catalysed by molybdenum cofactor guanylyltransferase: LEP3755_46130.
  5-Oxoproline <=> L-Glutamate. ATP + 5-Oxoproline + 2 H2O <=> ADP + Orthophosphate + L-Glutamate (R00251, EC 3.5.2.9). Catalysed by 5-oxoprolinase (ATP-hydrolysing): LEP3755_38160.
  Propanoate <=> Propanoyl-CoA. ATP + Propanoate + CoA <=> AMP + Diphosphate + Propanoyl-CoA (R00925, EC 6.2.1.1). Catalysed by acetyl-CoA synthetase: LEP3755_61150.
  Propanoate <=> Propanoyl phosphate. ATP + Propanoate <=> ADP + Propanoyl phosphate (R01353, EC 2.7.2.1). Catalysed by acetate kinase: LEP3755_09980.
  D-Tagatose 6-phosphate <=> D-Tagatose 1,6-bisphosphate. D-Tagatose 6-phosphate + ATP <=> D-Tagatose 1,6-bisphosphate + ADP (R03236, EC 2.7.1.11). Catalysed by ATP-dependent phosphofructokinase / diphosphate-dependent phosphofructokinase: LEP3755_26100.
  D-Tagatose 1,6-bisphosphate <=> D-Glyceraldehyde 3-phosphate. D-Tagatose 1,6-bisphosphate <=> Glycerone phosphate + D-Glyceraldehyde 3-phosphate (R01069, EC 4.1.2.40). Catalysed by tagatose 1,6-diphosphate aldolase GatY/KbaY: LEP3755_48410.
  myo-Inositol 4-phosphate <=> myo-Inositol. myo-Inositol 4-phosphate + H2O <=> myo-Inositol + Orthophosphate (R01186, EC 3.1.3.25). Catalysed by myo-inositol-1(or 4)-monophosphatase: LEP3755_06870, LEP3755_60150.
  Carboxyspermidine <=> Spermidine. Carboxyspermidine <=> Spermidine + CO2 (R09081, EC 4.1.1.96). Catalysed by carboxynorspermidine decarboxylase: LEP3755_39070.
  Agmatine <=> N1-[(S)-3-amino-3-carboxypropyl]agmatine. N1-[(S)-3-amino-3-carboxypropyl]agmatine + NADP+ + H2O <=> Agmatine + L-Aspartate 4-semialdehyde + NADPH + H+ (R13291, EC 1.5.1.55). Catalysed by carboxyaminopropylagmatine dehydrogenase: LEP3755_39060.
  N1-[(S)-3-amino-3-carboxypropyl]agmatine <=> N1-(3-Aminopropyl)agmatine. N1-[(S)-3-amino-3-carboxypropyl]agmatine <=> N1-(3-Aminopropyl)agmatine + CO2 (R13284, EC 4.1.1.127). Catalysed by carboxyaminopropylagmatine decarboxylase: LEP3755_39070.
  3,4-Dihydroxymandelaldehyde <=> 3,4-Dihydroxyphenylethyleneglycol. 3,4-Dihydroxyphenylethyleneglycol + NAD+ <=> 3,4-Dihydroxymandelaldehyde + NADH + H+ (R04880, EC 1.1.1.1). Catalysed by S-(hydroxymethyl)glutathione dehydrogenase / alcohol dehydrogenase: LEP3755_10000.
  Creatinine <=> Creatine. Creatinine + H2O <=> Creatine (R01884, EC 3.5.2.10). Catalysed by creatinine amidohydrolase: LEP3755_21430, LEP3755_23320, LEP3755_26370.
  Creatinine <=> N-Methylhydantoin. Creatinine + H2O <=> N-Methylhydantoin + Ammonia (R02922, EC 3.5.4.21). Catalysed by cytosine/creatinine deaminase: LEP3755_23220, LEP3755_50940.
